# Butanoate metabolism - Lentilactobacillus buchneri NRRL B-30929
KEGG pathway lbh00650
Organism: Lentilactobacillus buchneri NRRL B-30929 (Prokaryotes > Bacteria > Bacilli > Lentilactobacillus)
Derived from the reference map by orthology, which does not show that the pathway is active here.
Class: Metabolism > Carbohydrate metabolism

## GABA (gamma-Aminobutyrate) shunt (module M00027, partly present)
1. L-Glutamate => 4-Aminobutanoate. L-Glutamate <=> 4-Aminobutanoate + CO2 (R00261, EC 4.1.1.15). Catalysed by glutamate decarboxylase: Lbuc_0100.
2. 4-Aminobutanoate <=> Succinate semialdehyde. Reaction R01648 or R10178. No gene is listed for this step.
3. Succinate semialdehyde => Succinate. Succinate semialdehyde + NAD+ + H2O <=> Succinate + NADH + H+ (R00713, EC 1.2.1.16). Catalysed by succinate-semialdehyde dehydrogenase / glutarate-semialdehyde dehydrogenase: Lbuc_0354. Alternatively: Succinate semialdehyde + NADP+ + H2O <=> Succinate + NADPH + H+ (R00714, EC 1.2.1.16, 1.2.1.79). Catalysed by succinate-semialdehyde dehydrogenase / glutarate-semialdehyde dehydrogenase: Lbuc_0354.

## Further reactions
  Acetyl-CoA <=> Acetoacetyl-CoA. 2 Acetyl-CoA <=> CoA + Acetoacetyl-CoA (R00238, EC 2.3.1.9). Catalysed by acetyl-CoA C-acetyltransferase: Lbuc_2067, Lbuc_2177.
  Acetoacetyl-CoA + Acetyl-CoA => (S)-3-Hydroxy-3-methylglutaryl-CoA. (S)-3-Hydroxy-3-methylglutaryl-CoA + CoA <=> Acetyl-CoA + H2O + Acetoacetyl-CoA (R01978, EC 2.3.3.10). Catalysed by hydroxymethylglutaryl-CoA synthase: Lbuc_0961.
  Pyruvate => (S)-2-Acetolactate. (S)-2-Acetolactate + CO2 <=> 2 Pyruvate (R00226, EC 2.2.1.6). Catalysed by acetolactate synthase I/II/III large subunit: Lbuc_0072.
  (S)-2-Acetolactate => (R)-Acetoin. (S)-2-Acetolactate <=> (R)-Acetoin + CO2 (R02948, EC 4.1.1.5). Catalysed by acetolactate decarboxylase: Lbuc_0071, Lbuc_0154.
  (R)-Acetoin <=> (R,R)-Butane-2,3-diol. (R,R)-Butane-2,3-diol + NAD+ <=> (R)-Acetoin + NADH + H+ (R02946, EC 1.1.1.4). Catalysed by (R,R)-butanediol dehydrogenase / meso-butanediol dehydrogenase / diacetyl reductase: Lbuc_2009; meso-butanediol dehydrogenase / (S,S)-butanediol dehydrogenase / diacetyl reductase: Lbuc_0076, Lbuc_0426, Lbuc_2359.
  Diacetyl => (R)-Acetoin. (R)-Acetoin + NAD+ <=> Diacetyl + NADH + H+ (R02855, EC 1.1.1.303). Catalysed by (R,R)-butanediol dehydrogenase / meso-butanediol dehydrogenase / diacetyl reductase: Lbuc_2009; meso-butanediol dehydrogenase / (S,S)-butanediol dehydrogenase / diacetyl reductase: Lbuc_0076, Lbuc_0426, Lbuc_2359.
  Diacetyl => (S)-Acetoin. Diacetyl + NADH + H+ <=> (S)-Acetoin + NAD+ (R09078, EC 1.1.1.304). Catalysed by meso-butanediol dehydrogenase / (S,S)-butanediol dehydrogenase / diacetyl reductase: Lbuc_0076, Lbuc_0426, Lbuc_2359.
  (S)-Acetoin <=> (S,S)-Butane-2,3-diol. (S,S)-Butane-2,3-diol + NAD+ <=> (S)-Acetoin + NADH + H+ (R03707, EC 1.1.1.76). Catalysed by meso-butanediol dehydrogenase / (S,S)-butanediol dehydrogenase / diacetyl reductase: Lbuc_0076, Lbuc_0426, Lbuc_2359.
  Butanal => Butanoyl-CoA. Butanal + CoA + NAD+ <=> Butanoyl-CoA + NADH + H+ (R01172, EC 1.2.1.10). Catalysed by acetaldehyde dehydrogenase / alcohol dehydrogenase: Lbuc_2143.
  Butanoyl-CoA => Crotonoyl-CoA. Butanoyl-CoA + FAD <=> FADH2 + Crotonoyl-CoA (R01175, EC 1.3.8.1). Catalysed by butyryl-CoA dehydrogenase: Lbuc_0346.
  (S)-3-Hydroxybutanoyl-CoA <=> Acetoacetyl-CoA. (S)-3-Hydroxybutanoyl-CoA + NADP+ <=> Acetoacetyl-CoA + NADPH + H+ (R01976, EC 1.1.1.157). Catalysed by 3-hydroxybutyryl-CoA dehydrogenase: Lbuc_0069, Lbuc_2291.
  meso-2,3-Butanediol <=> (S)-Acetoin. meso-2,3-Butanediol + NAD+ <=> (S)-Acetoin + NADH + H+ (R10504, EC 1.1.1.-). Catalysed by (R,R)-butanediol dehydrogenase / meso-butanediol dehydrogenase / diacetyl reductase: Lbuc_2009.
  meso-2,3-Butanediol <=> (R)-Acetoin. meso-2,3-Butanediol + NAD+ <=> (R)-Acetoin + NADH + H+ (R10505, EC 1.1.1.-). Catalysed by meso-butanediol dehydrogenase / (S,S)-butanediol dehydrogenase / diacetyl reductase: Lbuc_0076, Lbuc_0426, Lbuc_2359.
